One subsystem of Path2Models BMID000000142132, a genome-scale metabolic model of Escherichia coli O78:H11 (strain H10407 / ETEC): 1 reaction and 1 gene.
The model assigns no subsystems; reactions are grouped by the KEGG pathway of their KEGG reaction, so a group may be only a fragment of its pathway. Arrows are two-way because the pipeline did not curate directions.

reaction | equation | compartment | EC | gene rule | PMID
delta2-isopentenyl-diphosphate:tRNA isopentenyltransferase | Dimethylallyl diphosphate + polynucleotide <=> diphosphate(3-) + tRNA containing 6-isopentenyladenosine | intracellular | 2.5.1.75, 2.5.1.8 | ETEC_4517 | -

Subsystem: Zeatin biosynthesis